Pathway: Microbial metabolism in diverse environments - Streptomyces hundungensis (part 3 of 3)
KEGG pathway shun01120
Organism: Streptomyces hundungensis (Prokaryotes > Bacteria > Actinomycetota > Streptomyces)
Genes are placed on KEGG's reference pathway by orthology. The organism may not use every step.

## Other genes on the map
- DWB77_05705: Acyl-CoA dehydrogenase, short-chain specific [K28231; EC 1.3.99.-]

## Modules complete in this genome
- Ectoine biosynthesis, aspartate => ectoine (M00033)
- Pentose phosphate pathway (Pentose phosphate cycle) (M00004)
- Pentose phosphate pathway, oxidative phase, glucose-6P => ribulose-5P (M00006)
- Pentose phosphate pathway, non-oxidative phase, fructose-6P => ribose-5P (M00007)
- Assimilatory sulfate reduction, sulfate => H2S (M00176)
- Dissimilatory nitrate reduction, nitrate => ammonia (M00530)
- Phosphate acetyltransferase-acetate kinase pathway, acetyl-CoA => acetate (M00579)
- CAM (Crassulacean acid metabolism), dark (M00168)
